# Metabolic pathways - Novilysobacter avium (part 6 of 7)
KEGG pathway lavi01100
Organism: Novilysobacter avium (Prokaryotes > Bacteria > other Gammaproteobacteria > Novilysobacter)
Derived from the reference map by orthology, which does not show that the pathway is active here.

Further reactions:
- L-Phenylalanine <=> L-Tyrosine. Tetrahydrobiopterin + L-Phenylalanine + Oxygen <=> Dihydrobiopterin + L-Tyrosine + H2O (R01795, EC 1.14.16.1). Catalysed by phenylalanine-4-hydroxylase: INQ42_00135.
- Itaconate <=> Itaconyl-CoA. ATP + Itaconate + CoA <=> ADP + Orthophosphate + Itaconyl-CoA (R02404, EC 6.2.1.5). Catalysed by succinyl-CoA synthetase alpha subunit: sucD; succinyl-CoA synthetase beta subunit: sucC.
- 2-Aminomuconate <=> gamma-Oxalocrotonate. 2-Aminomuconate + H2O <=> gamma-Oxalocrotonate + Ammonia (R03887, EC 3.5.99.5). Catalysed by 2-aminomuconate deaminase: INQ42_07235.
- D-Fructose 6-phosphate <=> D-Fructose 1,6-bisphosphate. Diphosphate + D-Fructose 6-phosphate <=> Orthophosphate + D-Fructose 1,6-bisphosphate (R00764, EC 2.7.1.90). Catalysed by ATP-dependent phosphofructokinase / diphosphate-dependent phosphofructokinase: INQ42_02995.
- GTP <=> Guanosine 3'-diphosphate 5'-triphosphate. ATP + GTP <=> AMP + Guanosine 3'-diphosphate 5'-triphosphate (R00429, EC 2.7.6.5). Catalysed by GTP pyrophosphokinase: INQ42_10345; GTP diphosphokinase / guanosine-3',5'-bis(diphosphate) 3'-diphosphatase: INQ42_03180.
- Guanosine 3'-diphosphate 5'-triphosphate <=> Guanosine 3',5'-bis(diphosphate). Guanosine 3'-diphosphate 5'-triphosphate + H2O <=> Guanosine 3',5'-bis(diphosphate) + Orthophosphate (R03409, EC 3.6.1.11, 3.6.1.40). Catalysed by exopolyphosphatase / guanosine-5'-triphosphate,3'-diphosphate pyrophosphatase: ppx (INQ42_09430).
- Guanosine 3',5'-bis(diphosphate) <=> GDP. Guanosine 3',5'-bis(diphosphate) + H2O <=> GDP + Diphosphate (R00336, EC 3.1.7.2). Catalysed by GTP diphosphokinase / guanosine-3',5'-bis(diphosphate) 3'-diphosphatase: INQ42_03180.
- GDP <=> GTP. GTP + Pyruvate <=> GDP + Phosphoenolpyruvate (R00430, EC 2.7.1.40). Catalysed by pyruvate kinase: pyk.
- GTP <=> 3',5'-Cyclic GMP. GTP <=> 3',5'-Cyclic GMP + Diphosphate (R00434, EC 4.6.1.1). Catalysed by adenylate cyclase: INQ42_08900.
- Guanine <=> GMP. GMP + Diphosphate <=> Guanine + 5-Phospho-alpha-D-ribose 1-diphosphate (R01229, EC 2.4.2.8). Catalysed by hypoxanthine phosphoribosyltransferase: INQ42_09045.
- Xanthine <=> Xanthosine 5'-phosphate. Xanthosine 5'-phosphate + Diphosphate <=> Xanthine + 5-Phospho-alpha-D-ribose 1-diphosphate (R02142, EC 2.4.2.8). Catalysed by hypoxanthine phosphoribosyltransferase: INQ42_09045.
- Xanthosine 5'-phosphate <=> Xanthosine. Xanthosine 5'-phosphate + H2O <=> Xanthosine + Orthophosphate (R02719, EC 3.1.3.5). Catalysed by 5'-nucleotidase: INQ42_07340; 5'/3'-nucleotidase: surE.
- dGTP <=> dGMP. dGTP + H2O <=> dGMP + Diphosphate (R01855, EC 3.6.1.-). Catalysed by XTP/dITP diphosphohydrolase: rdgB (INQ42_03155).
- Deoxyguanosine <=> dGMP. dGMP + H2O <=> Deoxyguanosine + Orthophosphate (R01968, EC 3.1.3.5). Catalysed by 5'-nucleotidase: INQ42_07340; 5'/3'-nucleotidase: surE.
- Dihydrofolate <=> Folate. Dihydrofolate + NAD+ <=> Folate + NADH + H+ (R02235, EC 1.5.1.3). Catalysed by dihydrofolate reductase: INQ42_10185.
- Folate <=> Tetrahydrofolate. Tetrahydrofolate + 2 NAD+ <=> Folate + 2 NADH + 2 H+ (R00937, EC 1.5.1.3). Catalysed by dihydrofolate reductase: INQ42_10185.
- Folinic acid <=> 5,10-Methenyltetrahydrofolate. ATP + Folinic acid + H+ <=> ADP + Orthophosphate + 5,10-Methenyltetrahydrofolate (R02301, EC 6.3.3.2). Catalysed by 5-formyltetrahydrofolate cyclo-ligase: INQ42_03100.
- Tetrahydrofolate <=> 10-Formyltetrahydrofolate. L-Methionyl-tRNA + 10-Formyltetrahydrofolate <=> Tetrahydrofolate + N-Formylmethionyl-tRNA (R03940, EC 2.1.2.9). Catalysed by methionyl-tRNA formyltransferase: INQ42_01080.
- Tetrahydrofolate <=> 5,10-Methenyltetrahydrofolate. 5'-Phosphoribosylglycinamide + 5,10-Methenyltetrahydrofolate + H2O <=> 5'-Phosphoribosyl-N-formylglycinamide + Tetrahydrofolate (R04326, EC 2.1.2.2). Catalysed by phosphoribosylglycinamide formyltransferase 1: INQ42_04020.
- Folate <=> Tetrahydrofolate. Tetrahydrofolate + 2 NADP+ <=> Folate + 2 NADPH + 2 H+ (R00940, EC 1.5.1.3). Catalysed by dihydrofolate reductase: INQ42_10185.
- Dihydrofolate <=> Folate. Dihydrofolate + NADP+ <=> Folate + NADPH + H+ (R02236, EC 1.5.1.3). Catalysed by dihydrofolate reductase: INQ42_10185.
- L-Methionine <=> Methanethiol. O-Acetyl-L-homoserine + Methanethiol <=> L-Methionine + Acetate (R00651, EC 2.5.1.49). Catalysed by O-acetylhomoserine (thiol)-lyase: INQ42_02825.
- Thiosulfate <=> Sulfite. Thiosulfate + Cyanide ion <=> Sulfite + Thiocyanate (R01931, EC 2.8.1.1). Catalysed by thiosulfate/3-mercaptopyruvate sulfurtransferase: INQ42_08565.
- P1,P4-Bis(5'-adenosyl)tetraphosphate <=> ADP. P1,P4-Bis(5'-adenosyl)tetraphosphate + H2O <=> 2 ADP (R00125, EC 3.6.1.41). Catalysed by bis(5'-nucleosyl)-tetraphosphatase (symmetrical): INQ42_10180.
- AMP <=> Adenine. AMP + H2O <=> Adenine + D-Ribose 5-phosphate (R00182, EC 3.2.2.4). Catalysed by pyrimidine/purine-5'-nucleotide nucleosidase: INQ42_04435.
- AMP <=> Adenosine. ATP + Adenosine <=> ADP + AMP (R00185, EC 2.7.1.20). Catalysed by adenosine kinase: INQ42_11715.
- ATP <=> 3',5'-Cyclic AMP. ATP <=> 3',5'-Cyclic AMP + Diphosphate (R00089, EC 4.6.1.1). Catalysed by adenylate cyclase: INQ42_08900.
- dATP <=> dADP. dATP + Pyruvate <=> dADP + Phosphoenolpyruvate (R01138, EC 2.7.1.40). Catalysed by pyruvate kinase: pyk.
- dADP <=> dAMP. ATP + dAMP <=> ADP + dADP (R01547, EC 2.7.4.3). Catalysed by adenylate kinase: INQ42_03000.
- dAMP <=> Deoxyadenosine. dAMP + H2O <=> Deoxyadenosine + Orthophosphate (R02088, EC 3.1.3.5). Catalysed by 5'-nucleotidase: INQ42_07340; 5'/3'-nucleotidase: surE.
- L-Methionine <=> Methanethiol. L-Methionine + H2O <=> Methanethiol + Ammonia + 2-Oxobutanoate (R00654, EC 4.4.1.11). Catalysed by methionine-gamma-lyase: INQ42_06835.
- L-Methionine <=> L-Methionine S-oxide. L-Methionine + Thioredoxin disulfide + H2O <=> L-Methionine S-oxide + Thioredoxin (R02025, EC 1.8.4.14). Catalysed by L-methionine (R)-S-oxide reductase: INQ42_10940.
- Cob(I)yrinate a,c diamide <=> Adenosyl cobyrinate a,c diamide. Cob(I)yrinate a,c diamide + ATP <=> Adenosyl cobyrinate a,c diamide + Triphosphate (R05220, EC 2.5.1.17). Catalysed by cob(I)alamin adenosyltransferase: INQ42_10145.
- IMP <=> Hypoxanthine. IMP + Diphosphate <=> Hypoxanthine + 5-Phospho-alpha-D-ribose 1-diphosphate (R01132, EC 2.4.2.8). Catalysed by hypoxanthine phosphoribosyltransferase: INQ42_09045.
- Dimethylallyl diphosphate <=> tRNA containing 6-isopentenyladenosine. Dimethylallyl diphosphate + tRNA adenine <=> Diphosphate + tRNA containing 6-isopentenyladenosine (R01122, EC 2.5.1.75). Catalysed by tRNA dimethylallyltransferase: miaA (INQ42_03850).
- 3-Methyl-2-oxobutanoic acid <=> L-Valine. L-Valine + Pyruvate <=> 3-Methyl-2-oxobutanoic acid + L-Alanine (R01215, EC 2.6.1.66). Catalysed by alanine-synthesizing transaminase: INQ42_11240.
- 3-Methyl-2-oxobutanoic acid <=> L-Valine. L-Valine + H2O + NAD+ <=> 3-Methyl-2-oxobutanoic acid + Ammonia + NADH + H+ (R01434, EC 1.4.1.9). Catalysed by leucine dehydrogenase: INQ42_05395.
- 3-Methyl-2-oxobutanoic acid <=> [Dihydrolipoyllysine-residue (2-methylpropanoyl)transferase] S-(2-methylpropanoyl)dihydrolipoyllysine. 3-Methyl-2-oxobutanoic acid + Enzyme N6-(lipoyl)lysine <=> [Dihydrolipoyllysine-residue (2-methylpropanoyl)transferase] S-(2-methylpropanoyl)dihydrolipoyllysine + CO2 (R01701, EC 1.2.4.4). Catalysed by 2-oxoisovalerate dehydrogenase E1 component subunit alpha: pdhA; 2-oxoisovalerate dehydrogenase E1 component subunit beta: INQ42_01655; 2-oxoisovalerate dehydrogenase E1 component: INQ42_07835.
- 2-Oxobutanoate <=> 2-(alpha-Hydroxypropyl)thiamine diphosphate. 2-Oxobutanoate + Thiamin diphosphate <=> 2-(alpha-Hydroxypropyl)thiamine diphosphate + CO2 (R10996, EC 1.2.4.4). Catalysed by 2-oxoisovalerate dehydrogenase E1 component subunit alpha: pdhA; 2-oxoisovalerate dehydrogenase E1 component subunit beta: INQ42_01655; 2-oxoisovalerate dehydrogenase E1 component: INQ42_07835.
- 2-(alpha-Hydroxypropyl)thiamine diphosphate <=> Enzyme N6-(S-propyldihydrolipoyl)lysine. 2-(alpha-Hydroxypropyl)thiamine diphosphate + Enzyme N6-(lipoyl)lysine <=> Enzyme N6-(S-propyldihydrolipoyl)lysine + Thiamin diphosphate (R10997, EC 1.2.4.4). Catalysed by 2-oxoisovalerate dehydrogenase E1 component subunit alpha: pdhA; 2-oxoisovalerate dehydrogenase E1 component subunit beta: INQ42_01655; 2-oxoisovalerate dehydrogenase E1 component: INQ42_07835.
- (S)-3-Methyl-2-oxopentanoic acid <=> L-Isoleucine. L-Isoleucine + NAD+ + H2O <=> (S)-3-Methyl-2-oxopentanoic acid + Ammonia + NADH + H+ (R02196, EC 1.4.1.9). Catalysed by leucine dehydrogenase: INQ42_05395.
- (S)-3-Methyl-2-oxopentanoic acid <=> [Dihydrolipoyllysine-residue (2-methylpropanoyl)transferase] S-(2-methylbutanoyl)dihydrolipoyllysine. (S)-3-Methyl-2-oxopentanoic acid + Enzyme N6-(lipoyl)lysine <=> [Dihydrolipoyllysine-residue (2-methylpropanoyl)transferase] S-(2-methylbutanoyl)dihydrolipoyllysine + CO2 (R04225, EC 1.2.4.4). Catalysed by 2-oxoisovalerate dehydrogenase E1 component subunit alpha: pdhA; 2-oxoisovalerate dehydrogenase E1 component subunit beta: INQ42_01655; 2-oxoisovalerate dehydrogenase E1 component: INQ42_07835.
- (S)-2-Methylbutanoyl-CoA <=> [Dihydrolipoyllysine-residue (2-methylpropanoyl)transferase] S-(2-methylbutanoyl)dihydrolipoyllysine. (S)-2-Methylbutanoyl-CoA + Enzyme N6-(dihydrolipoyl)lysine <=> CoA + [Dihydrolipoyllysine-residue (2-methylpropanoyl)transferase] S-(2-methylbutanoyl)dihydrolipoyllysine (R03174, EC 2.3.1.168). Catalysed by 2-oxoisovalerate dehydrogenase E2 component (dihydrolipoyl transacylase): INQ42_01650.
- D-Fructose 1-phosphate <=> Glycerone phosphate. D-Fructose 1-phosphate <=> Glycerone phosphate + D-Glyceraldehyde (R02568, EC 4.1.2.13). Catalysed by fructose-bisphosphate aldolase, class I: INQ42_03410.
- D-Mannose <=> D-Mannose 6-phosphate. Protein N(pi)-phospho-L-histidine + D-Mannose <=> Protein histidine + D-Mannose 6-phosphate (R02630, EC 2.7.1.191). Catalysed by mannose PTS system EIIA component: INQ42_03945.
- CTP <=> CMP. CTP + H2O <=> CMP + Diphosphate (R00515, EC 3.6.1.-). Catalysed by nucleoside triphosphate pyrophosphatase: maf (INQ42_08940).
- CMP <=> Cytosine. CMP + H2O <=> Cytosine + D-Ribose 5-phosphate (R00510, EC 3.2.2.10). Catalysed by pyrimidine/purine-5'-nucleotide nucleosidase: INQ42_04435.
- CMP <=> Cytidine. CMP + H2O <=> Cytidine + Orthophosphate (R00511, EC 3.1.3.5). Catalysed by 5'-nucleotidase: INQ42_07340; 5'/3'-nucleotidase: surE.
- Uracil <=> Cytosine. Cytosine + H2O <=> Uracil + Ammonia (R00974, EC 3.5.4.1). Catalysed by cytosine/creatinine deaminase: INQ42_11740.
- CDP <=> CMP. ATP + CMP <=> ADP + CDP (R00512, EC 2.7.4.25). Catalysed by CMP/dCMP kinase: INQ42_06220.
- dCTP <=> dUTP. dCTP + H2O <=> dUTP + Ammonia (R02325, EC 3.5.4.13). Catalysed by dCTP deaminase: INQ42_08100.
- dUDP <=> dUMP. ATP + dUMP <=> ADP + dUDP (R02098, EC 2.7.4.9). Catalysed by dTMP kinase: INQ42_09140.
- L-Serine <=> Dehydroalanine. L-Serine <=> Dehydroalanine + H2O (R00590, EC 4.3.1.17). Catalysed by L-serine dehydratase: INQ42_09790.
- L-Serine <=> L-Cysteine. L-Serine + Hydrogen sulfide <=> L-Cysteine + H2O (R00891, EC 4.2.1.22). Catalysed by cystathionine beta-synthase: INQ42_10695.
- L-Serine <=> 5,10-Methylenetetrahydromethanopterin. L-Serine + 5,6,7,8-Tetrahydromethanopterin <=> 5,10-Methylenetetrahydromethanopterin + Glycine + H2O (R09099, EC 2.1.2.1). Catalysed by glycine hydroxymethyltransferase: INQ42_02320.
- N-Acetyl-D-glucosamine <=> N-Acetyl-alpha-D-glucosamine 1-phosphate. N-Acetyl-D-glucosamine + ATP <=> N-Acetyl-alpha-D-glucosamine 1-phosphate + ADP (R08968, EC 2.7.1.162, 2.7.1.-). Catalysed by N-acetylmuramate 1-kinase: INQ42_04050.
- Chitobiose <=> N-Acetyl-D-glucosamine. Chitobiose + H2O <=> 2 N-Acetyl-D-glucosamine (R00022, EC 3.2.1.52). Catalysed by beta-N-acetylhexosaminidase: nagZ (INQ42_09050).
- Uroporphyrinogen I <=> Coproporphyrinogen I. Uroporphyrinogen I <=> Coproporphyrinogen I + 4 CO2 (R04972, EC 4.1.1.37). Catalysed by uroporphyrinogen decarboxylase: INQ42_09745.
- Heme <=> Heme O. Heme + H2O + trans,trans-Farnesyl diphosphate <=> Heme O + Diphosphate (R07411, EC 2.5.1.141). Catalysed by heme o synthase: INQ42_11420.
- Heme O <=> Heme A. Heme O + H2O + 2 Acceptor <=> Heme A + 2 Reduced acceptor (R07412, EC 1.17.99.9). Catalysed by heme a synthase: INQ42_11425.
- Hydroxyproline <=> L-1-Pyrroline-3-hydroxy-5-carboxylate. Hydroxyproline + NAD+ <=> L-1-Pyrroline-3-hydroxy-5-carboxylate + NADH + H+ (R03291, EC 1.5.1.2). Catalysed by pyrroline-5-carboxylate reductase: INQ42_09705.
- Hydroxyproline <=> L-1-Pyrroline-3-hydroxy-5-carboxylate. Hydroxyproline + NADP+ <=> L-1-Pyrroline-3-hydroxy-5-carboxylate + NADPH + H+ (R03293, EC 1.5.1.2). Catalysed by pyrroline-5-carboxylate reductase: INQ42_09705.
- alpha-D-Ribose 1-phosphate <=> D-Ribose 5-phosphate (R01057, EC 5.4.2.2). Catalysed by phosphoglucomutase: INQ42_06565; phosphomannomutase / phosphoglucomutase: INQ42_00815.
- UMP <=> UTP. UTP + H2O <=> UMP + Diphosphate (R00662, EC 3.6.1.-). Catalysed by nucleoside triphosphate pyrophosphatase: maf; UTP pyrophosphatase: INQ42_06850.
- UMP <=> Uridine. UMP + H2O <=> Uridine + Orthophosphate (R00963, EC 3.1.3.5). Catalysed by 5'-nucleotidase: INQ42_07340; 5'/3'-nucleotidase: surE.
- UMP <=> Uracil. UMP + Diphosphate <=> Uracil + 5-Phospho-alpha-D-ribose 1-diphosphate (R00966, EC 2.4.2.9). Catalysed by uracil phosphoribosyltransferase: upp (INQ42_03640).
- UMP <=> Uracil. UMP + H2O <=> Uracil + D-Ribose 5-phosphate (R12955, EC 3.2.2.10). Catalysed by pyrimidine/purine-5'-nucleotide nucleosidase: INQ42_04435.
- Riboflavin <=> FMN. FMN + H2O <=> Riboflavin + Orthophosphate (R00548, EC 3.1.3.102). Catalysed by FMN hydrolase / 5-amino-6-(5-phospho-D-ribitylamino)uracil phosphatase: INQ42_11605.
- Thiamin diphosphate <=> Thiamin monophosphate. Thiamin diphosphate + H2O <=> Thiamin monophosphate + Orthophosphate (R00615, EC 3.6.1.-). Catalysed by ribosome biogenesis GTPase / thiamine phosphate phosphatase: rsgA.
- Thiamin diphosphate <=> Thiamin triphosphate. Thiamin diphosphate + ADP <=> Thiamin triphosphate + AMP (R11319, EC 2.7.4.3). Catalysed by adenylate kinase: INQ42_03000.
- Inositol 1-phosphate <=> myo-Inositol. Inositol 1-phosphate + H2O <=> myo-Inositol + Orthophosphate (R01185, EC 3.1.3.25). Catalysed by myo-inositol-1(or 4)-monophosphatase: INQ42_04790.
- Menaquinone <=> Menaquinol. Menaquinone + H+ + NADH <=> Menaquinol + NAD+ (R02964, EC 1.6.5.2). Catalysed by NAD(P)H dehydrogenase (quinone): wrbA (INQ42_02400).
- 2-Polyprenyl-6-methoxyphenol <=> 2-Polyprenyl-6-methoxy-1,4-benzoquinone. 2-Polyprenyl-6-methoxyphenol + Oxygen <=> 2-Polyprenyl-6-methoxy-1,4-benzoquinone + H2O (R08773, EC 1.14.13.-). Catalysed by 2-octaprenyl-6-methoxyphenol hydroxylase: ubiH.
- 2-Polyprenyl-6-methoxy-1,4-benzoquinone <=> 2-Polyprenyl-3-methyl-6-methoxy-1,4-benzoquinone. 2-Polyprenyl-6-methoxy-1,4-benzoquinone + S-Adenosyl-L-methionine <=> 2-Polyprenyl-3-methyl-6-methoxy-1,4-benzoquinone + S-Adenosyl-L-homocysteine (R08774). Catalysed by demethylmenaquinone methyltransferase / 2-methoxy-6-polyprenyl-1,4-benzoquinol methylase: ubiE.
- 2-Polyprenyl-3-methyl-6-methoxy-1,4-benzoquinone <=> 2-Polyprenyl-3-methyl-5-hydroxy-6-methoxy-1,4-benzoquinone. 2-Polyprenyl-3-methyl-6-methoxy-1,4-benzoquinone + Reduced acceptor + Oxygen <=> 2-Polyprenyl-3-methyl-5-hydroxy-6-methoxy-1,4-benzoquinone + Acceptor + H2O (R08775, EC 1.14.13.-). Catalysed by 3-demethoxyubiquinol 3-hydroxylase: INQ42_10130; 3-demethoxyubiquinol 3-hydroxylase: coq7.
- Links Ubiquinol and Ubiquinone. 2 Ubiquinol + Oxygen + 4 H+ <=> 2 Ubiquinone + 2 H2O + 4 H+ (R11325, EC 7.1.1.7). Catalysed by cytochrome bd ubiquinol oxidase subunit II: cydB (INQ42_07610).
- meso-2,6-Diaminoheptanedioate <=> UDP-N-acetylmuramoyl-L-alanyl-gamma-D-glutamyl-meso-2,6-diaminopimelate. ATP + UDP-N-acetylmuramoyl-L-alanyl-D-glutamate + meso-2,6-Diaminoheptanedioate <=> ADP + Orthophosphate + UDP-N-acetylmuramoyl-L-alanyl-gamma-D-glutamyl-meso-2,6-diaminopimelate (R02788, EC 6.3.2.13). Catalysed by UDP-N-acetylmuramoyl-L-alanyl-D-glutamate--2,6-diaminopimelate ligase: INQ42_09960.
- UDP-N-acetylmuramoyl-L-alanyl-gamma-D-glutamyl-meso-2,6-diaminopimelate <=> UDP-N-acetylmuramoyl-L-alanyl-D-glutamyl-6-carboxy-L-lysyl-D-alanyl-D-alanine. ATP + UDP-N-acetylmuramoyl-L-alanyl-gamma-D-glutamyl-meso-2,6-diaminopimelate + D-Alanyl-D-alanine <=> ADP + Orthophosphate + UDP-N-acetylmuramoyl-L-alanyl-D-glutamyl-6-carboxy-L-lysyl-D-alanyl-D-alanine (R04617, EC 6.3.2.10). Catalysed by UDP-N-acetylmuramoyl-tripeptide--D-alanyl-D-alanine ligase: INQ42_09955.
- UDP-N-acetylmuramoyl-L-alanyl-D-glutamyl-6-carboxy-L-lysyl-D-alanyl-D-alanine <=> Undecaprenyl-diphospho-N-acetylmuramoyl-L-alanyl-D-glutamyl-meso-2,6-diaminopimeloyl-D-alanyl-D-alanine. UDP-N-acetylmuramoyl-L-alanyl-D-glutamyl-6-carboxy-L-lysyl-D-alanyl-D-alanine + di-trans,poly-cis-Undecaprenyl phosphate <=> UMP + Undecaprenyl-diphospho-N-acetylmuramoyl-L-alanyl-D-glutamyl-meso-2,6-diaminopimeloyl-D-alanyl-D-alanine (R05630, EC 2.7.8.13). Catalysed by phospho-N-acetylmuramoyl-pentapeptide-transferase: INQ42_09950.
- Undecaprenyl-diphospho-N-acetylmuramoyl-L-alanyl-D-glutamyl-meso-2,6-diaminopimeloyl-D-alanyl-D-alanine <=> Undecaprenyl-diphospho-N-acetylmuramoyl-(N-acetylglucosamine)-L-alanyl-D-glutamyl-meso-2,6-diaminopimeloyl-D-alanyl-D-alanine. Undecaprenyl-diphospho-N-acetylmuramoyl-L-alanyl-D-glutamyl-meso-2,6-diaminopimeloyl-D-alanyl-D-alanine + UDP-N-acetyl-alpha-D-glucosamine <=> Undecaprenyl-diphospho-N-acetylmuramoyl-(N-acetylglucosamine)-L-alanyl-D-glutamyl-meso-2,6-diaminopimeloyl-D-alanyl-D-alanine + UDP (R05032, EC 2.4.1.227). Catalysed by UDP-N-acetylglucosamine--N-acetylmuramyl-(pentapeptide) pyrophosphoryl-undecaprenol N-acetylglucosamine transferase: murG (INQ42_09940).
- O-Succinyl-L-homoserine <=> 2-Oxobutanoate. O-Succinyl-L-homoserine + H2O <=> 2-Oxobutanoate + Succinate + Ammonia (R00999, EC 2.5.1.48). Catalysed by cystathionine gamma-synthase: metB.
- O-Succinyl-L-homoserine <=> L-Homocysteine. O-Succinyl-L-homoserine + Hydrogen sulfide <=> L-Homocysteine + Succinate (R01288, EC 2.5.1.48). Catalysed by cystathionine gamma-synthase: metB.
- L-Formylkynurenine <=> Formylanthranilate. L-Formylkynurenine + H2O <=> Formylanthranilate + L-Alanine (R03936, EC 3.7.1.3). Catalysed by kynureninase: kynU.
- Anthranilate <=> L-Kynurenine. L-Kynurenine + H2O <=> Anthranilate + L-Alanine (R00987, EC 3.7.1.3). Catalysed by kynureninase: kynU.
- 3-Hydroxyanthranilate <=> Cinnavalininate. 2 3-Hydroxyanthranilate + 4 Oxygen <=> Cinnavalininate + 2 Superoxide + 2 Hydrogen peroxide + 2 H+ (R02670, EC 1.11.1.6). Catalysed by catalase: INQ42_01570, INQ42_04755, INQ42_11615.
- Nicotinate D-ribonucleotide <=> Deamino-NAD+. Deamino-NAD+ + H2O <=> AMP + Nicotinate D-ribonucleotide (R03004, EC 3.6.1.22). Catalysed by NAD+ diphosphatase: nudC (INQ42_01850).
- Nicotinate D-ribonucleotide <=> Nicotinate D-ribonucleoside. Nicotinate D-ribonucleotide + H2O <=> Nicotinate D-ribonucleoside + Orthophosphate (R03346, EC 3.1.3.5). Catalysed by 5'-nucleotidase: INQ42_07340; 5'/3'-nucleotidase: surE.
- NAD+ <=> NADP+. ATP + NAD+ <=> ADP + NADP+ (R00104, EC 2.7.1.23). Catalysed by NAD+ kinase: INQ42_07345.
- NAD+ <=> NADP+. NADPH + NAD+ + H+ <=> NADP+ + NADH + H+ (R13176, EC 7.1.1.1). Catalysed by proton-translocating NAD(P)+ transhydrogenase subunit alpha: INQ42_10035, INQ42_10055; proton-translocating NAD(P)+ transhydrogenase subunit beta: INQ42_10030.
- dGDP <=> dGTP. dGTP + Pyruvate <=> dGDP + Phosphoenolpyruvate (R01858, EC 2.7.1.40). Catalysed by pyruvate kinase: pyk.
- dGDP <=> dGMP. ATP + dGMP <=> ADP + dGDP (R02090, EC 2.7.4.8). Catalysed by guanylate kinase: gmk.
- dCDP <=> dCMP. ATP + dCMP <=> ADP + dCDP (R01665, EC 2.7.4.25). Catalysed by CMP/dCMP kinase: INQ42_06220.
- 4-Methyl-2-oxopentanoate <=> L-Leucine. L-Leucine + H2O + NAD+ <=> 4-Methyl-2-oxopentanoate + Ammonia + NADH + H+ (R01088, EC 1.4.1.9). Catalysed by leucine dehydrogenase: INQ42_05395.
- Links Enzyme N6-(lipoyl)lysine + 4-Methyl-2-oxopentanoate and [Dihydrolipoyllysine-residue (2-methylpropanoyl)transferase] S-(3-methylbutanoyl)dihydrolipoyllysine. 4-Methyl-2-oxopentanoate + Enzyme N6-(lipoyl)lysine <=> [Dihydrolipoyllysine-residue (2-methylpropanoyl)transferase] S-(3-methylbutanoyl)dihydrolipoyllysine + CO2 (R01702, EC 1.2.4.4). Catalysed by 2-oxoisovalerate dehydrogenase E1 component subunit alpha: pdhA; 2-oxoisovalerate dehydrogenase E1 component subunit beta: INQ42_01655; 2-oxoisovalerate dehydrogenase E1 component: INQ42_07835.
- L-Alanine <=> D-Alanine (R00401, EC 5.1.1.1). Catalysed by alanine racemase: alr (INQ42_01035).
- L-Arginine <=> 5-Guanidino-2-oxopentanoate. L-Arginine + H2O + Oxygen <=> 5-Guanidino-2-oxopentanoate + Ammonia + Hydrogen peroxide (R11604, EC 1.4.3.25). Catalysed by L-arginine oxidase: INQ42_12295, INQ42_12305.
- Indole <=> L-Tryptophan. L-Serine + Indole <=> L-Tryptophan + H2O (R00674, EC 4.2.1.20). Catalysed by tryptophan synthase alpha chain: INQ42_08005; tryptophan synthase beta chain: trpB.
- Pyridoxal phosphate <=> Pyridoxamine phosphate. Pyridoxamine phosphate + H2O + Oxygen <=> Pyridoxal phosphate + Ammonia + Hydrogen peroxide (R00277, EC 1.4.3.5). Catalysed by pyridoxamine 5'-phosphate oxidase: pdxH.
- Pyridoxamine phosphate <=> Pyridoxamine. ATP + Pyridoxamine <=> ADP + Pyridoxamine phosphate (R02493, EC 2.7.1.35). Catalysed by pyridoxine kinase: pdxK.
- D-Glucono-1,5-lactone <=> D-Glucose. D-Glucose + Ubiquinone <=> D-Glucono-1,5-lactone + Ubiquinol (R06620, EC 1.1.5.2). Catalysed by quinoprotein glucose dehydrogenase: INQ42_01145, INQ42_05670.
- O-Phospho-L-serine <=> L-Cysteine. O-Phospho-L-serine + Hydrogen sulfide <=> L-Cysteine + Orthophosphate (R07274, EC 2.5.1.47). Catalysed by cysteine synthase: INQ42_00485, cysK, INQ42_10840.
- Tryptamine <=> Indole-3-acetaldehyde. Tryptamine + H2O + Oxygen <=> Indole-3-acetaldehyde + Ammonia + Hydrogen peroxide (R02173, EC 1.4.3.4). Catalysed by monoamine oxidase: INQ42_12510.
- Thymidine <=> dTMP. ATP + Thymidine <=> ADP + dTMP (R01567, EC 2.7.1.21). Catalysed by thymidine kinase: INQ42_01165.
- dTTP <=> dTMP. dTTP + H2O <=> dTMP + Diphosphate (R11323, EC 3.6.1.-). Catalysed by nucleoside triphosphate pyrophosphatase: maf.
- dTMP <=> Thymine. dTMP + H2O <=> Thymine + 2-Deoxy-D-ribose 1-phosphate (R12956, EC 3.2.2.10). Catalysed by pyrimidine/purine-5'-nucleotide nucleosidase: INQ42_04435.
- Thymidine <=> dTMP. dTMP + H2O <=> Thymidine + Orthophosphate (R01569, EC 3.1.3.5). Catalysed by 5'-nucleotidase: INQ42_07340; 5'/3'-nucleotidase: surE.
- 3-Hydroxypimeloyl-CoA <=> 3-Oxopimeloyl-CoA. 3-Hydroxypimeloyl-CoA + NAD+ <=> 3-Oxopimeloyl-CoA + NADH + H+ (R05305, EC 1.1.1.35). Catalysed by 3-hydroxyacyl-CoA dehydrogenase / enoyl-CoA hydratase / 3-hydroxybutyryl-CoA epimerase: INQ42_09125; 3-hydroxyacyl-CoA dehydrogenase: INQ42_06265.
- 3-Oxopimeloyl-CoA <=> Glutaryl-CoA. 3-Oxopimeloyl-CoA + CoA <=> Glutaryl-CoA + Acetyl-CoA (R05586, EC 2.3.1.16). Catalysed by acetyl-CoA acyltransferase: INQ42_06260.
- Biotin <=> Biotinyl-5'-AMP. ATP + Biotin <=> Diphosphate + Biotinyl-5'-AMP (R01074, EC 6.3.4.15). Catalysed by BirA family transcriptional regulator, biotin operon repressor / biotin---[acetyl-CoA-carboxylase] ligase: INQ42_01610.
- Biotinyl-5'-AMP <=> Holo-[carboxylase]. Biotinyl-5'-AMP + Apo-[carboxylase] <=> AMP + Holo-[carboxylase] (R05145, EC 6.3.4.15). Catalysed by BirA family transcriptional regulator, biotin operon repressor / biotin---[acetyl-CoA-carboxylase] ligase: INQ42_01610.
- HCO3- <=> CO2. HCO3- + H+ <=> CO2 + H2O (R10092, EC 4.2.1.1). Catalysed by carbonic anhydrase: can (INQ42_07230).
- S-Adenosyl-L-homocysteine <=> S-Inosyl-L-homocysteine. S-Adenosyl-L-homocysteine + H2O <=> S-Inosyl-L-homocysteine + Ammonia (R00193, EC 3.5.4.28). Catalysed by 5-methylthioadenosine/S-adenosylhomocysteine deaminase: INQ42_04990.
- 7,8-Dihydrobiopterin <=> Biopterin. 7,8-Dihydrobiopterin + NADP+ <=> Biopterin + NADPH + H+ (R12644, EC 1.5.1.33). Catalysed by pteridine reductase: INQ42_11370.
- Tetrahydrobiopterin <=> Biopterin. Tetrahydrobiopterin + 2 NADP+ <=> Biopterin + 2 NADPH + 2 H+ (R01812, EC 1.5.1.33). Catalysed by pteridine reductase: INQ42_11370.
- Tetrahydrobiopterin <=> 4a-Hydroxytetrahydrobiopterin. L-Phenylalanine + Tetrahydrobiopterin + Oxygen <=> L-Tyrosine + 4a-Hydroxytetrahydrobiopterin (R07211, EC 1.14.16.1). Catalysed by phenylalanine-4-hydroxylase: INQ42_00135.
- 4a-Hydroxytetrahydrobiopterin <=> Dihydrobiopterin. 4a-Hydroxytetrahydrobiopterin <=> Dihydrobiopterin + H2O (R04734, EC 4.2.1.96). Catalysed by 4a-hydroxytetrahydrobiopterin dehydratase: INQ42_06155.
- Tetrahydrobiopterin <=> 7,8-Dihydrobiopterin. Tetrahydrobiopterin + NADP+ <=> 7,8-Dihydrobiopterin + NADPH + H+ (R11765, EC 1.5.1.3, 1.5.1.33). Catalysed by dihydrofolate reductase: INQ42_10185; pteridine reductase: INQ42_11370.
- Tyramine <=> 4-Hydroxyphenylacetaldehyde. Tyramine + H2O + Oxygen <=> 4-Hydroxyphenylacetaldehyde + Ammonia + Hydrogen peroxide (R02382, EC 1.4.3.4). Catalysed by monoamine oxidase: INQ42_12510.
- S-(Hydroxymethyl)glutathione <=> S-Formylglutathione. S-(Hydroxymethyl)glutathione + NAD+ <=> S-Formylglutathione + NADH + H+ (R06983, EC 1.1.1.284). Catalysed by S-(hydroxymethyl)glutathione dehydrogenase / alcohol dehydrogenase: INQ42_02085.
- S-Formylglutathione <=> Formate. S-Formylglutathione + H2O <=> Formate + Glutathione (R00527, EC 3.1.2.12). Catalysed by S-formylglutathione hydrolase: fghA (INQ42_02090).
- Trimethylamine <=> Trimethylamine N-oxide. Trimethylamine + NADPH + H+ + Oxygen <=> Trimethylamine N-oxide + NADP+ + H2O (R05623, EC 1.14.13.148). Catalysed by trimethylamine monooxygenase: INQ42_07335.
- Dopamine <=> 3,4-Dihydroxyphenylacetaldehyde. Dopamine + H2O + Oxygen <=> 3,4-Dihydroxyphenylacetaldehyde + Ammonia + Hydrogen peroxide (R04300, EC 1.4.3.4). Catalysed by monoamine oxidase: INQ42_12510.
- 3-Methoxytyramine <=> 3-Methoxy-4-hydroxyphenylacetaldehyde. 3-Methoxytyramine + H2O + Oxygen <=> 3-Methoxy-4-hydroxyphenylacetaldehyde + Hydrogen peroxide + Ammonia (R04890, EC 1.4.3.4). Catalysed by monoamine oxidase: INQ42_12510.
- Propanoate <=> Propanoyl-CoA. ATP + Propanoate + CoA <=> AMP + Diphosphate + Propanoyl-CoA (R00925, EC 6.2.1.1). Catalysed by acetyl-CoA synthetase: acs.
- Propanoate <=> Propanoyl phosphate. ATP + Propanoate <=> ADP + Propanoyl phosphate (R01353, EC 2.7.2.1). Catalysed by acetate kinase: INQ42_05110.
- D-Tagatose 6-phosphate <=> D-Tagatose 1,6-bisphosphate. D-Tagatose 6-phosphate + ATP <=> D-Tagatose 1,6-bisphosphate + ADP (R03236, EC 2.7.1.11). Catalysed by ATP-dependent phosphofructokinase / diphosphate-dependent phosphofructokinase: INQ42_02995.
- myo-Inositol 4-phosphate <=> myo-Inositol. myo-Inositol 4-phosphate + H2O <=> myo-Inositol + Orthophosphate (R01186, EC 3.1.3.25). Catalysed by myo-inositol-1(or 4)-monophosphatase: INQ42_04790.
- N-Carbamoylputrescine <=> Putrescine. N-Carbamoylputrescine + H2O <=> Putrescine + CO2 + Ammonia (R01152, EC 3.5.1.53). Catalysed by N-carbamoylputrescine amidase: INQ42_06200.
- L-Noradrenaline <=> 3,4-Dihydroxymandelaldehyde. L-Noradrenaline + H2O + Oxygen <=> 3,4-Dihydroxymandelaldehyde + Ammonia + Hydrogen peroxide (R02532, EC 1.4.3.4). Catalysed by monoamine oxidase: INQ42_12510.
